ecoli_k12 (kshitijtandon/fisabio-gapseq-workshop): adenosine nucleotides degradation II
Organism: an organism or community that the file does not name
30 reactions and 14 genes.

1. Adenosine 5'-monophosphate phosphohydrolase, EC 3.1.3.5
   H2O + AMP => Phosphate + Adenosine  (cytosol)
   Genes: NP_415013.1 or NP_415201.1 or NP_417224.1

2. Adenosine aminohydrolase, EC 3.5.4.4
   H2O + H+ + Adenosine => NH3 + Inosine  (cytosol)
   Genes: NP_416140.1

3. inosine:phosphate alpha-D-ribosyltransferase, EC 2.4.2.1
   Phosphate + Inosine <=> Ribose 1-phosphate + HYXN  (cytosol)
   Genes: NP_416902.1 or NP_417084.1 or NP_418801.1

4. hypoxanthine:NAD+ oxidoreductase, EC 1.17.1.4, 1.1.1.204
   H2O + NAD + HYXN <=> H+ + NADH + XAN  (cytosol)
   Genes: (NP_414818.1 or NP_417342.1 or NP_417357.1) and NP_414819.1 and NP_417344.1

5. xanthine:NAD+ oxidoreductase, EC 1.17.1.4, 1.1.1.204
   H2O + NAD + XAN <=> H+ + NADH + Urate  (cytosol)
   Genes: (NP_414818.1 or NP_417342.1 or NP_417357.1) and NP_414819.1 and NP_417343.1 and NP_417344.1

6. Deoxyinosine:orthophosphate ribosyltransferase, EC 2.4.2.1
   Phosphate + Deoxyinosine <=> HYXN + deoxyribose-1-phosphate  (cytosol)
   Genes: NP_416902.1 or NP_417084.1 or NP_418799.1 or NP_418801.1

7. Deoxyguanosine:orthophosphate ribosyltransferase, EC 2.4.2.1
   Phosphate + Deoxyguanosine <=> Guanine + deoxyribose-1-phosphate  (cytosol)
   Genes: NP_416902.1 or NP_417084.1 or NP_418799.1 or NP_418801.1

8. guanosine:phosphate alpha-D-ribosyltransferase, EC 2.4.2.1
   Phosphate + Guanosine <=> Ribose 1-phosphate + Guanine  (cytosol)
   Genes: NP_416902.1 or NP_417084.1 or NP_418801.1

9. Adenosine:phosphate alpha-D-ribosyltransferase, EC 2.4.2.1
   Phosphate + Adenosine <=> Adenine + Ribose 1-phosphate  (cytosol)
   Genes: NP_416902.1 or NP_417084.1 or NP_418801.1

10. Deoxyadenosine:orthophosphate ribosyltransferase, EC 2.4.2.1
   Phosphate + Deoxyadenosine <=> Adenine + deoxyribose-1-phosphate  (cytosol)
   Genes: NP_416902.1 or NP_417084.1 or NP_418801.1

11. deoxyuridine:orthophosphate 2-deoxy-D-ribosyltransferase, EC 2.4.2.1
   Phosphate + Deoxyuridine <=> Uracil + deoxyribose-1-phosphate  (cytosol)
   Genes: NP_416902.1 or NP_417084.1 or NP_418799.1 or NP_418801.1

12. purine-nucleoside:phosphate ribosyltransferase, EC 2.4.2.1
   Phosphate + Nebularine <=> Ribose 1-phosphate + Purine  (cytosol)
   Genes: NP_416902.1 or NP_417084.1 or NP_418801.1

13. Cytidine-5'-monophosphate phosphohydrolase, EC 3.1.3.5
   H2O + CMP => Phosphate + Cytidine  (cytosol)
   Genes: NP_415013.1 or NP_415201.1 or NP_417224.1

14. Uridine 5'-monophosphate phosphohydrolase, EC 3.1.3.5
   H2O + UMP => Phosphate + Uridine  (cytosol)
   Genes: NP_415013.1 or NP_415201.1 or NP_417224.1

15. Inosine 5'-monophosphate phosphohydrolase, EC 3.1.3.5
   H2O + IMP => Phosphate + Inosine  (cytosol)
   Genes: NP_415013.1 or NP_415201.1 or NP_417224.1

16. Guanosine 5'-monophosphate phosphohydrolase, EC 3.1.3.5
   H2O + GMP => Phosphate + Guanosine  (cytosol)
   Genes: NP_415013.1 or NP_415201.1 or NP_417224.1

17. Thymidylate 5'-phosphohydrolase, EC 3.1.3.5
   H2O + dTMP => Phosphate + Thymidine  (cytosol)
   Genes: NP_415013.1 or NP_415201.1 or NP_417224.1

18. 2'-Deoxycytidine 5'-monophosphate phosphohydrolase, EC 3.1.3.5
   H2O + dCMP => Phosphate + Deoxycytidine  (cytosol)
   Genes: NP_415013.1 or NP_415201.1 or NP_417224.1

19. 2'-Deoxyguanosine 5'-monophosphate phosphohydrolase, EC 3.1.3.5
   H2O + dGMP => Phosphate + Deoxyguanosine  (cytosol)
   Genes: NP_415013.1 or NP_415201.1 or NP_417224.1

20. 2'-Deoxyadenosine 5'-monophosphate phosphohydrolase, EC 3.1.3.5
   H2O + dAMP => Phosphate + Deoxyadenosine  (cytosol)
   Genes: NP_415013.1 or NP_415201.1 or NP_417224.1

21. Deoxyadenosine aminohydrolase, EC 3.5.4.4
   H2O + H+ + Deoxyadenosine => NH3 + Deoxyinosine  (cytosol)
   Genes: NP_416140.1

22. 2'-Deoxyuridine 5'-monophosphate phosphohydrolase, EC 3.1.3.5
   H2O + dUMP => Phosphate + Deoxyuridine  (cytosol)
   Genes: NP_415013.1 or NP_415201.1 or NP_417224.1

23. Nicotinamide ribonucleotide phosphohydrolase, EC 3.1.3.5
   H2O + Nicotinamide ribonucleotide => Phosphate + N-Ribosylnicotinamide  (cytosol)
   Genes: NP_415013.1 or NP_415201.1 or NP_417224.1

24. N-Ribosylnicotinamide:orthophosphate ribosyltransferase, EC 2.4.2.1
   Phosphate + N-Ribosylnicotinamide => H+ + Ribose 1-phosphate + Nicotinamide  (cytosol)
   Genes: NP_416902.1 or NP_417084.1 or NP_418801.1

25. Xanthosine 5'-phosphate phosphohydrolase, EC 3.1.3.5
   H2O + XMP => Phosphate + Xanthosine  (cytosol)
   Genes: NP_415013.1 or NP_415201.1 or NP_417224.1

26. Xanthosine:orthophosphate ribosyltransferase, EC 2.4.2.1
   Phosphate + Xanthosine => Ribose 1-phosphate + XAN  (cytosol)
   Genes: NP_416902.1 or NP_417084.1 or NP_418801.1

27. Nicotinate D-ribonucleotide phosphohydrolase, EC 3.1.3.5
   H2O + Nicotinate ribonucleotide => Phosphate + Nicotinate D-ribonucleoside  (cytosol)
   Genes: NP_415013.1 or NP_415201.1 or NP_417224.1

28. Nicotinate D-ribonucleoside:orthophosphate ribosyltransferase, EC 2.4.2.1
   Phosphate + Nicotinate D-ribonucleoside => H+ + Ribose 1-phosphate + Niacin  (cytosol)
   Genes: NP_416902.1 or NP_417084.1 or NP_418801.1

29. 5'-ribonucleotide phosphohydrolase, EC 3.1.3.5
   H2O + 5'-Ribonucleotide => Phosphate + H+ + Ribonucleoside  (cytosol)
   Genes: NP_415013.1 or NP_415201.1 or NP_417224.1

30. 5'-nucleotidase (dIMP), EC 3.1.3.5
   H2O + dIMP => Phosphate + Deoxyinosine  (cytosol)
   Genes: NP_415013.1 or NP_415201.1 or NP_417224.1

Genes: NP_415013.1, NP_415201.1, NP_417224.1, NP_416140.1, NP_416902.1, NP_417084.1, NP_418801.1, NP_414818.1, NP_417342.1, NP_417357.1, NP_414819.1, NP_417344.1, NP_418799.1, NP_417343.1